Tyrosine metabolism in Acinetobacter baumannii strain 470.3358
Subsystem of iCN718 strain model 470.3358, a genome-scale metabolic model of Acinetobacter baumannii strain 470.3358. It holds 17 reactions and 37 genes.

reaction | equation | compartment | EC | gene rule | PMID
CMHMI: 5 carboxymethyl 2 hydroxymuconate delta isomerase | 5-Carboxymethyl-2-hydroxymuconate => 5-Carboxy-2-oxohept-3-enedioate | cytosol | 5.3.3.10 | ABAYE1465 | -
MACACI: Maleylacetoacetate isomerase | 4 Maleylacetoacetate C8H6O6 => 4 Fumarylacetoacetate C8H6O6 | cytosol | 5.2.1.2 | ABAYE0067 | -
FUMAC: Fumarylacetoacetase | 4 Fumarylacetoacetate C8H6O6 + H2O <=> Acetoacetate + Fumarate + H+ | cytosol | 3.7.1.2 | ABAYE0068 | -
34DHOXPEGOX: 3,4-Dihydroxyphenylethyleneglycol NAD+ oxidoreductase | 3,4-Dihydroxymandelaldehyde + H+ + NADH <=> 3,4-Dihydroxyphenylethyleneglycol + NAD+ | cytosol | 1.1.1.1 | ABAYE0763 or ABAYE1463 or ABAYE1522 or ABAYE1861 or p2ABAYE0004 or p3ABAYE0020 or p3ABAYE0024 | -
TYRTA: Tyrosine transaminase | 2-Oxoglutarate + L-Tyrosine <=> 3-(4-Hydroxyphenyl)pyruvate + L-Glutamate | cytosol | 2.6.1.1, 2.6.1.5, 2.6.1.57 | ABAYE3130 or ABAYE3795 or ABAYE0951 | -
34HPPOR: 4 Hydroxyphenylpyruvateoxygen oxidoreductase | 3-(4-Hydroxyphenyl)pyruvate + O2 => CO2 + Homogentisate | cytosol | 1.13.11.27 | ABAYE0064 | -
HGENT | Homogentisate + NADPH + O2 <=> CO2 + Genald + NADP+ | cytosol | - | - | -
FBFM2 | NADH + O2 + Tyramine <=> Dopamine + NAD+ | cytosol | - | ABAYE0129 or ABAYE0435 or ABAYE2606 or ABAYE2614 | -
CAOPT3 | Dopamine + O2 <=> 3,4-Dihydroxyphenylacetaldehyde + Hydrogen peroxide + Ammonium | cytosol | - | tynA | -
DPCHR | 2-L-Carboxy-2,3-dihydroindole-5,6-quinone + H+ <=> CO2 + Dopamine | cytosol | - | ABAYE1027 | -
DHI56 | CO2 + Dopamine <=> Dhi562 | cytosol | - | - | -
FBFM3 | 4-Hydroxyphenylacetaldehyde + NADPH + O2 <=> S)-4-Hydroxymandelonitrile + NADP+ | cytosol | - | ABAYE0129 or ABAYE0435 or ABAYE2606 or ABAYE2614 | -
FLAVO2 | H2O + H+ + 3-hydroxyphenylacetate + NADH + O2 <=> 3-4-Dihydroxyphenylacetate + NAD+ | cytosol | - | ABAYE3078 | -
HPA3MO: 4 hydroxyphenylacetate 3 monooxygenase nadh | 4-Hydroxyphenylacetate + H+ + NADH + O2 <=> 3-4-Dihydroxyphenylacetate + H2O + NAD+ | cytosol | 1.14.14.9 | ABAYE3078 | -
CAOPT2 | O2 + Tyramine <=> 4-Hydroxyphenylacetate + Hydrogen peroxide + Ammonium | cytosol | - | tynA | -
OMP | N-methyltyraminium + S-Adenosyl-L-methionine <=> Hordenine + S-Adenosyl-L-homocysteine | cytosol | - | ABAYE0624 or ABAYE2481 or ABAYE2566 or ABAYE2771 or ABAYE2871 | -
BKCT | Glycine + 4 Hydroxyphenylacetyl CoA C29H42N7O18P3S <=> CoA + 4-Hydroxyphenylacetylglycine | cytosol | - | ABAYE0497 or ABAYE0625 or ABAYE1513 or ABAYE1675 or ABAYE1715 or ABAYE2153 or ABAYE2367 or ABAYE2483 or ABAYE3572 or ABAYE3588 or ABAYE3697 | -

Genes: ABAYE1465, ABAYE0067, ABAYE0763, ABAYE1463, ABAYE1522, ABAYE1861, p2ABAYE0004, p3ABAYE0020, p3ABAYE0024, ABAYE3078, ABAYE3130, ABAYE3795, ABAYE0951, ABAYE0068, ABAYE0064, ABAYE0129, ABAYE0435, ABAYE2606, ABAYE2614, tynA, ABAYE0624, ABAYE2481, ABAYE2566, ABAYE2771, ABAYE2871, ABAYE0497, ABAYE0625, ABAYE1513, ABAYE1675, ABAYE1715, ABAYE2153, ABAYE2367, ABAYE2483, ABAYE3572, ABAYE3588, ABAYE3697, ABAYE1027